Thiamine metabolism in Rothia dentocariosa ATCC 17931
Subsystem of KBase model GCF_000164695.2, a genome-scale metabolic model of Rothia dentocariosa ATCC 17931. It holds 6 reactions and 5 genes.
The model file names no subsystems; reactions are grouped by the subsystem or pathway that their identifiers have in BiGG, VMH, KEGG or MetaCyc, so a group may be only a fragment of its pathway.

1. ATP:4-amino-5-hydroxymethyl-2-methylpyrimidine 5-phosphotransferase, EC 2.7.1.49
   ATP + Toxopyrimidine <-> ADP + H+ + 4-Amino-5-phosphomethyl-2-methylpyrimidine  (cytosol)
   Genes: HMPREF0733_RS08855

2. ATP:4-amino-2-methyl-5-phosphomethylpyrimidine phosphotransferase, EC 2.7.4.7
   ATP + H+ + 4-Amino-5-phosphomethyl-2-methylpyrimidine <-> ADP + 4-Amino-2-methyl-5-diphosphomethylpyrimidine  (cytosol)
   Genes: HMPREF0733_RS08855

3. 2-methyl-4-amino-5-hydroxymethylpyrimidine-diphosphate:4-methyl-5-(2-phosphoethyl)-thiazole 2-methyl-4-aminopyridine-5-methenyltransferase, EC 2.5.1.3
   4-Methyl-5--2-phosphoethyl-thiazole + 4-Amino-2-methyl-5-diphosphomethylpyrimidine <-> PPi + Thiamine phosphate  (cytosol)
   Genes: HMPREF0733_RS06200

4. ATP:thiamin-phosphate phosphotransferase, EC 2.7.4.16
   ATP + H+ + Thiamine phosphate <-> ADP + TPP  (cytosol)
   Genes: HMPREF0733_RS10245

5. glycine oxidase, EC 1.4.3.19
   Glycine -> 3 H+ + Iminoglycine  (cytosol)
   Genes: thiO [HMPREF0733_RS06195]

6. 1-Deoxy-D-xylulose-5-phosphate pyruvate-lyase (carboxylating), EC 2.2.1.7
   Pyruvate + H+ + Glyceraldehyde3-phosphate -> CO2 + 1-deoxy-D-xylulose5-phosphate  (cytosol)
   Genes: dxs [HMPREF0733_RS08455]

Genes: HMPREF0733_RS06200, HMPREF0733_RS08855, thiO, dxs, HMPREF0733_RS10245